Starch and sucrose metabolism in Haemophilus influenzae (strain PittGG)
Subsystem of Path2Models BMID000000140343, a genome-scale metabolic model of Haemophilus influenzae (strain PittGG). It holds 11 reactions and 11 genes.
The model assigns no subsystems; reactions are grouped by the KEGG pathway of their KEGG reaction, so a group may be only a fragment of its pathway. Arrows are two-way because the pipeline did not curate directions.

reaction | equation | compartment | EC | gene rule | PMID
MNXR35757_i: alpha-D-Glucose 6-phosphate ketol-isomerase | beta-D-fructofuranose 6-phosphate(2-) ⇌ alpha-D-glucose 6-phosphate(2-) | intracellular | 5.3.1.9 | CGSHiGG_00035 or MetaCyc_GJA4_6_MONOMER | -
MNXR39729_i: UDP-glucose glucophosphohydrolase | H2O + UDP-D-glucose(2-) ⇌ 2 H(+) + UMP(2-) + alpha-D-glucose 1-phosphate(2-) | intracellular | 3.6.1.45, 3.6.1.8, 3.6.1.9 | CGSHiGG_05540 | -
MNXR37123_i: UTP:alpha-D-glucose-1-phosphate uridylyltransferase | H(+) + diphosphate(3-) + UDP-D-glucose(2-) ⇌ H(+) + UTP (3-) + alpha-D-glucose 1-phosphate(2-) | intracellular | 2.7.7.9 | CGSHiGG_07555 | -
MNXR33815_i: ATP:alpha-D-glucose-1-phosphate adenylyltransferase | H(+) + ATP + alpha-D-glucose 1-phosphate(2-) ⇌ diphosphate(3-) + ADP-D-glucose | intracellular | 2.7.7.27 | CGSHiGG_00450 or MetaCyc_GJA4_74_MONOMER | -
MNXR59368_i: ADP-glucose:1,4-alpha-D-glucan 4-alpha-D-glucosyltransferase | linear maltodextrin + ADP ⇌ ADP-D-glucose + linear maltodextrin | intracellular | 2.4.1.21 | CGSHiGG_00455 | -
MNXR59322_i: 1,4-alpha-D-Glucan:1,4-alpha-D-glucan 6-alpha-D-(1,4-alpha-D-glucano)-transferase | linear maltodextrin ⇌ starch | intracellular | 2.4.1.18 | CGSHiGG_00440 | -
MNXR59323_i: 1,4-alpha-D-Glucan:orthophosphate alpha-D-glucosyltransferase | linear maltodextrin + alpha-D-glucose 1-phosphate(2-) ⇌ starch + phosphate | intracellular | 2.4.1.1 | CGSHiGG_00460 | -
MNXR61295_i: R09995 | alpha,alpha-trehalose ⇌ starch | intracellular | - | CGSHiGG_00445 | -
MNXR15148_i: R02780 | 2 H(+) + alpha,alpha-trehalose 6-phosphate(2-) + Protein histidine ⇌ alpha,alpha-trehalose + Protein N(pi)-phospho-L-histidine | intracellular | 2.7.1.69 | CGSHiGG_02305 | -
MNXR15560_i: Protein-N(pai)-phosphohistidine:sugar N(pai)-phosphotransferase | 2 H(+) + maltose 6'-phosphate(2-) + Protein histidine ⇌ maltose + Protein N(pi)-phospho-L-histidine | intracellular | 2.7.1.69 | CGSHiGG_02305 | -
MNXR6562_i: beta-D-Glucose 1-phosphate 1,6-phosphomutase | beta-D-glucose 1-phosphate(2-) ⇌ beta-D-glucose 6-phosphate(2-) | intracellular | 5.4.2.6 | - | -

Genes: CGSHiGG_00035, MetaCyc_GJA4_6_MONOMER, CGSHiGG_07555, CGSHiGG_05540, CGSHiGG_00450, MetaCyc_GJA4_74_MONOMER, CGSHiGG_00440, CGSHiGG_00460, CGSHiGG_00455, CGSHiGG_02305, CGSHiGG_00445